A KEGG organism pathway
Organism: Corynebacterium glutamicum B253 (Prokaryotes > Bacteria > Actinomycetota > Corynebacterium)
The steps and any description are KEGG's general ones. This genome's genes are matched to them by orthology.

Reaction sequence 1:
(1) UDP => dUDP. dUDP + Thioredoxin disulfide + H2O <=> Thioredoxin + UDP (R02018, EC 1.17.4.1). Catalysed by ribonucleoside-diphosphate reductase alpha chain: SB89_11870; ribonucleoside-diphosphate reductase beta chain: SB89_11845.
(2) dUDP <=> dUTP. ATP + dUDP <=> ADP + dUTP (R02331, EC 2.7.4.6). Catalysed by nucleoside-diphosphate kinase: SB89_11000.
(3) dUTP => dUMP. dUTP + H2O <=> dUMP + Diphosphate (R02100, EC 3.6.1.23). Catalysed by dUTP diphosphatase: SB89_08655.
(4) dUMP => dTMP. dUMP + 5,10-Methylenetetrahydrofolate <=> Dihydrofolate + dTMP (R02101, EC 2.1.1.45). Catalysed by thymidylate synthase: SB89_04475. Alternatively: 5,10-Methylenetetrahydrofolate + dUMP + NADPH + H+ <=> Tetrahydrofolate + dTMP + NADP+ (R06613, EC 2.1.1.148). Catalysed by thymidylate synthase (FAD): SB89_08985.
(5) dTMP => dTDP. ATP + dTMP <=> ADP + dTDP (R02094, EC 2.7.4.9). Catalysed by dTMP kinase: SB89_03940.
(6) dTDP <=> dTTP. ATP + dTDP <=> ADP + dTTP (R02093, EC 2.7.4.6). Catalysed by nucleoside-diphosphate kinase: SB89_11000.

Reaction sequence 2:
(1) UMP <=> UDP. ATP + UMP <=> ADP + UDP (R00158, EC 2.7.4.22). Catalysed by uridylate kinase: pyrH (SB89_09245).
(2) UDP <=> UTP. ATP + UDP <=> ADP + UTP (R00156, EC 2.7.4.6). Catalysed by nucleoside-diphosphate kinase: SB89_11000.
(3) UTP => CTP. ATP + UTP + Ammonia <=> ADP + Orthophosphate + CTP (R00571, EC 6.3.4.2). Catalysed by CTP synthase: SB89_07315. Alternatively: ATP + UTP + L-Glutamine + H2O <=> ADP + Orthophosphate + CTP + L-Glutamate (R00573, EC 6.3.4.2). Catalysed by CTP synthase: SB89_07315.
(4) CTP <=> CDP. ATP + CDP <=> ADP + CTP (R00570, EC 2.7.4.6). Catalysed by nucleoside-diphosphate kinase: SB89_11000.

Reaction sequence 3:
(1) ADP => dADP. dADP + Thioredoxin disulfide + H2O <=> Thioredoxin + ADP (R02017, EC 1.17.4.1). Catalysed by ribonucleoside-diphosphate reductase alpha chain: SB89_11870; ribonucleoside-diphosphate reductase beta chain: SB89_11845.
(2) dADP => dATP. ATP + dADP <=> ADP + dATP (R01137, EC 2.7.4.6). Catalysed by nucleoside-diphosphate kinase: SB89_11000.
(3) New starting compound: GDP => dGDP. dGDP + Thioredoxin disulfide + H2O <=> GDP + Thioredoxin (R02019, EC 1.17.4.1). Catalysed by ribonucleoside-diphosphate reductase alpha chain: SB89_11870; ribonucleoside-diphosphate reductase beta chain: SB89_11845.
(4) dGDP => dGTP. ATP + dGDP <=> ADP + dGTP (R01857, EC 2.7.4.6). Catalysed by nucleoside-diphosphate kinase: SB89_11000.
(5) New starting compound: CDP => dCDP. dCDP + Thioredoxin disulfide + H2O <=> Thioredoxin + CDP (R02024, EC 1.17.4.1). Catalysed by ribonucleoside-diphosphate reductase alpha chain: SB89_11870; ribonucleoside-diphosphate reductase beta chain: SB89_11845.
(6) dCDP <=> dCTP. ATP + dCDP <=> ADP + dCTP (R02326, EC 2.7.4.6). Catalysed by nucleoside-diphosphate kinase: SB89_11000.
(7) New starting compound: UDP => dUDP. Reaction R02018 (SB89_11870, SB89_11845), as in step 1 of reaction sequence 1.
(8) dUDP <=> dUTP. Reaction R02331 (SB89_11000), as in step 2 of reaction sequence 1.

Reaction sequence 4:
(1) L-Glutamine => Carbamoyl phosphate. 2 ATP + L-Glutamine + HCO3- + H2O <=> 2 ADP + Orthophosphate + L-Glutamate + Carbamoyl phosphate (R00575, EC 6.3.5.5). Catalysed by carbamoyl-phosphate synthase large subunit: carB (SB89_08250); carbamoyl-phosphate synthase small subunit: SB89_08255.
(2) Carbamoyl phosphate => N-Carbamoyl-L-aspartate. Carbamoyl phosphate + L-Aspartate <=> Orthophosphate + N-Carbamoyl-L-aspartate (R01397, EC 2.1.3.2). Catalysed by aspartate carbamoyltransferase catalytic subunit: SB89_08265.
(3) N-Carbamoyl-L-aspartate <=> (S)-Dihydroorotate. (S)-Dihydroorotate + H2O <=> N-Carbamoyl-L-aspartate (R01993, EC 3.5.2.3). Catalysed by dihydroorotase: pyrC (SB89_08260).
(4) (S)-Dihydroorotate <=> Orotate. (S)-Dihydroorotate + Quinone <=> Orotate + Hydroquinone (R01868, EC 1.3.5.2). Catalysed by dihydroorotate dehydrogenase: SB89_07830.
(5) Orotate + 5-Phospho-alpha-D-ribose 1-diphosphate <=> Orotidine 5'-phosphate. Orotidine 5'-phosphate + Diphosphate <=> Orotate + 5-Phospho-alpha-D-ribose 1-diphosphate (R01870, EC 2.4.2.10). Catalysed by orotate phosphoribosyltransferase: SB89_13050.
(6) Orotidine 5'-phosphate => UMP. Orotidine 5'-phosphate <=> UMP + CO2 (R00965, EC 4.1.1.23). Catalysed by orotidine-5'-phosphate decarboxylase: SB89_08245.

Further reactions:
3-Oxopropanoate => 3-Hydroxypropanoate. 3-Hydroxypropanoate + NADP+ <=> 3-Oxopropanoate + NADPH + H+ (R09289, EC 1.1.1.-). Catalysed by 3-hydroxypropanoate dehydrogenase: SB89_14460.
Uracil => UMP. UMP + Diphosphate <=> Uracil + 5-Phospho-alpha-D-ribose 1-diphosphate (R00966, EC 2.4.2.9). Catalysed by uracil phosphoribosyltransferase: SB89_03615; pyrimidine operon attenuation protein / uracil phosphoribosyltransferase: SB89_08270.
UMP => Uridine. UMP + H2O <=> Uridine + Orthophosphate (R00963, EC 3.1.3.5). Catalysed by 5'-nucleotidase: SB89_00120, SB89_01775; 5'-nucleotidase: SB89_10360.
Uridine => Uracil. Uridine + H2O <=> Uracil + D-Ribose (R01080, EC 3.2.2.3). Catalysed by inosine/uridine nucleosidase: rihB (SB89_07040).
dUMP => dUDP. ATP + dUMP <=> ADP + dUDP (R02098, EC 2.7.4.9). Catalysed by dTMP kinase: SB89_03940.
dUMP => Deoxyuridine. dUMP + H2O <=> Deoxyuridine + Orthophosphate (R02102, EC 3.1.3.5). Catalysed by 5'-nucleotidase: SB89_00120, SB89_01775; 5'-nucleotidase: SB89_10360.
dTMP => Thymidine. dTMP + H2O <=> Thymidine + Orthophosphate (R01569, EC 3.1.3.5). Catalysed by 5'-nucleotidase: SB89_00120, SB89_01775; 5'-nucleotidase: SB89_10360.
dTTP => dTMP. dTTP + H2O <=> dTMP + Diphosphate (R11323, EC 3.6.1.-). Catalysed by nucleoside triphosphate pyrophosphatase: SB89_03725.
UTP => UMP. UTP + H2O <=> UMP + Diphosphate (R00662, EC 3.6.1.-). Catalysed by nucleoside triphosphate pyrophosphatase: SB89_03725.
CTP => CMP. CTP + H2O <=> CMP + Diphosphate (R00515, EC 3.6.1.-). Catalysed by nucleoside triphosphate pyrophosphatase: SB89_03725.
Cytosine => Uracil. Cytosine + H2O <=> Uracil + Ammonia (R00974, EC 3.5.4.1). Catalysed by cytosine/creatinine deaminase: SB89_00435.
CMP => Cytidine. CMP + H2O <=> Cytidine + Orthophosphate (R00511, EC 3.1.3.5). Catalysed by 5'-nucleotidase: SB89_00120, SB89_01775; 5'-nucleotidase: SB89_10360.
CMP <=> CDP. ATP + CMP <=> ADP + CDP (R00512, EC 2.7.4.25). Catalysed by CMP/dCMP kinase: SB89_07365.
dCMP => Deoxycytidine. dCMP + H2O <=> Deoxycytidine + Orthophosphate (R01664, EC 3.1.3.5). Catalysed by 5'-nucleotidase: SB89_00120, SB89_01775; 5'-nucleotidase: SB89_10360.
dCMP <=> dCDP. ATP + dCMP <=> ADP + dCDP (R01665, EC 2.7.4.25). Catalysed by CMP/dCMP kinase: SB89_07365.
2'-Deoxy-5-hydroxymethylcytidine-5'-diphosphate => 2'-Deoxy-5-hydroxymethylcytidine-5'-triphosphate. 2'-Deoxy-5-hydroxymethylcytidine-5'-diphosphate + ATP <=> 2'-Deoxy-5-hydroxymethylcytidine-5'-triphosphate + ADP (R00139, EC 2.7.4.6). Catalysed by nucleoside-diphosphate kinase: SB89_11000.
Deoxycytidine => Deoxyuridine. Deoxycytidine + H2O <=> Deoxyuridine + Ammonia (R02485, EC 3.5.4.5). Catalysed by cytidine deaminase: SB89_04210.
dCTP => dUTP. dCTP + H2O <=> dUTP + Ammonia (R02325, EC 3.5.4.13). Catalysed by dCTP deaminase: SB89_13415.
Cytidine => Uridine. Cytidine + H2O <=> Uridine + Ammonia (R01878, EC 3.5.4.5). Catalysed by cytidine deaminase: SB89_04210.
5-Methylcytosine => Thymine. 5-Methylcytosine + H2O <=> Thymine + Ammonia (R01411, EC 3.5.4.1). Catalysed by cytosine/creatinine deaminase: SB89_00435.

Compounds on the reference map, across all species:
UDP; DNA; RNA; CMP; CTP; L-Glutamine; UTP; Urea; beta-Alanine; UMP; Uracil; CDP; 5-Phospho-alpha-D-ribose 1-diphosphate; Carbamoyl phosphate; Thymine; Thymidine; 3-Oxopropanoate; dCMP; Orotate; Uridine; (S)-Dihydroorotate; dTDP; dTMP; dUMP; Cytosine; Malonate; 5,6-Dihydrouracil; N-Carbamoyl-L-aspartate; dCTP; dTTP; dUTP; Cytidine; Deoxyuridine; 2-Deoxy-D-ribose 1-phosphate; dCDP; Barbiturate; Deoxycytidine; 3',5'-Cyclic CMP; 3-Hydroxypropanoate; Orotidine 5'-phosphate; Pseudouridine 5'-phosphate; (R)-3-Amino-2-methylpropanoate; dUDP; 3'-UMP; Carbamate; Pseudouridine; Methylmalonate; 2',3'-Cyclic CMP; 2',3'-Cyclic UMP; 5-Methylcytosine; 3-Ureidopropionate; 5-Hydroxymethyldeoxycytidylate; 5-Methylbarbiturate; 3'-CMP; P1,P4-Bis(5'-uridyl) tetraphosphate; 2'-Deoxy-5-hydroxymethylcytidine-5'-diphosphate; 2'-Deoxy-5-hydroxymethylcytidine-5'-triphosphate; 3-Oxo-3-ureidopropanoate; (Z)-3-Ureidoacrylate peracid; (Z)-3-Peroxyaminoacrylate; Aminoacrylate; Ureidoacrylate; 3-Oxo-3-ureidoisobutyrate; (R)-5,6-Dihydrothymine; (R)-3-Ureidoisobutyrate; 3',5'-Cyclic UMP

Name of this pathway: Pyrimidine metabolism - Corynebacterium glutamicum B253
KEGG pathway cgx00240
Class: Metabolism > Nucleotide metabolism

Modules complete in this genome:
Pyrimidine ribonucleotide biosynthesis, UMP => UDP/UTP,CDP/CTP (M00052)
Deoxyribonucleotide biosynthesis, ADP/GDP/CDP/UDP => dATP/dGTP/dCTP/dUTP (M00053)
Pyrimidine deoxyribonucleotide biosynthesis, UDP => dTTP (M00938)

Related pathways:
Pentose phosphate pathway; Arginine biosynthesis; Alanine, aspartate and glutamate metabolism; Valine, leucine and isoleucine degradation; beta-Alanine metabolism
